A KEGG organism pathway
Organism: Pseudomonas sp. TCU-HL1 (Prokaryotes > Bacteria > other Gammaproteobacteria > Pseudomonas)
The steps and any description are KEGG's general ones. This genome's genes are matched to them by orthology.

Genes
  THL1_1033: ornithine decarboxylase [K01581; EC 4.1.1.17]
  THL1_1108: ubiquinol-cytochrome C reductase [K00411; EC 7.1.1.8]

Name of this pathway: Efferocytosis - Pseudomonas sp. TCU-HL1
KEGG pathway pset04148
Class: Cellular Processes > Transport and catabolism
